Xenobiotic tolerance in an organism or community that the file does not name
Subsystem of P1_A12 (Mvgnu/glyclact), a genome-scale metabolic model of an organism or community that the file does not name. It holds 9 reactions and 2 genes.
The model file names no subsystems; reactions are grouped by the subsystem or pathway that their identifiers have in BiGG, VMH, KEGG or MetaCyc, so a group may be only a fragment of its pathway.

reaction | equation | compartment | EC | gene rule | PMID
TNTR1: TNT nitroreductase 4 Hydroxylamino 2 6 dinitrotoluene | H+ + 2 Nicotinamide adenine dinucleotide phosphate - reduced + 2 4 6 Trinitrotoluene -> 4 Hydroxylamino 2 6 dinitrotoluene + H2O + 2 Nicotinamide adenine dinucleotide phosphate | cytosol | - | NNCKHBMJ_04545 | -
TNTHAC1: 2 4 6 dinitrotoluene meisenheimer dihydrideTNT derived hydroxylamines condensation | 4 Hydroxylamino 2 6 dinitrotoluene + 2 4 6 trinitrotoluene Meisenheimer dihydride complex -> N N bis 3 5 dinitrotolyl amine + H2O + Nitrite | cytosol | - | none (spontaneous) | -
DNTAep: N N bis 3 5 dinitrotolyl  amine extrusion pump | N N bis 3 5 dinitrotolyl amine [cytosol] + H+ [periplasm] -> N N bis 3 5 dinitrotolyl amine [extracellular space] + H+ [cytosol] | several | - | NNCKHBMJ_01806 | -
TNTR2: TNT nitroreductase 2 Hydroxylamino 4 6 dinitrotoluene | H+ + 2 Nicotinamide adenine dinucleotide phosphate - reduced + 2 4 6 Trinitrotoluene -> 2 Hydroxylamino 4 6 dinitrotoluene + H2O + 2 Nicotinamide adenine dinucleotide phosphate | cytosol | - | NNCKHBMJ_04545 | -
TNTHAC2: 2 4 6 dinitrotoluene meisenheimer dihydrideTNT derived hydroxylamines condensation | 2 Hydroxylamino 4 6 dinitrotoluene + 2 4 6 trinitrotoluene Meisenheimer dihydride complex -> N 2 methyl 3 5 dinitrophenyl 4 methyl 3 5 dinitroaniline + H2O + Nitrite | cytosol | - | none (spontaneous) | -
MDNTHAep: N  2 methyl 3 5 dinitrophenyl  4 methyl 3 5 dinitroaniline extrusion pump | N 2 methyl 3 5 dinitrophenyl 4 methyl 3 5 dinitroaniline [cytosol] + H+ [periplasm] -> N 2 methyl 3 5 dinitrophenyl 4 methyl 3 5 dinitroaniline [extracellular space] + H+ [cytosol] | several | - | NNCKHBMJ_01806 | -
TNTR3: TNT nitroreductase Meisenheimer monohydride complex forming | H+ + Nicotinamide adenine dinucleotide phosphate - reduced + 2 2 4 6 Trinitrotoluene -> Nicotinamide adenine dinucleotide phosphate + 2 2 4 6 Trinitrotoluene Meisenheimer monohydride complex | cytosol | - | - | -
TNTR4: TNT nitroreductase Meisenheimer dihydride complex forming | H+ + Nicotinamide adenine dinucleotide phosphate - reduced + 2 2 4 6 Trinitrotoluene Meisenheimer monohydride complex -> Nicotinamide adenine dinucleotide phosphate + 2 2 4 6 trinitrotoluene Meisenheimer dihydride complex | cytosol | - | - | -
TNTep: 2 4 6 trinitrotoluene extrusion pump | H+ [periplasm] + 2 4 6 Trinitrotoluene [cytosol] -> H+ [cytosol] + 2 4 6 Trinitrotoluene [extracellular space] | several | - | NNCKHBMJ_01806 | -